One subsystem of IJN1463EXP_duplicated (brsynth/damn_library), a genome-scale metabolic model of Pseudomonas putida KT2440: 3 reactions and 3 genes.
The model file names no subsystems; reactions are grouped by the subsystem or pathway that their identifiers have in BiGG, VMH, KEGG or MetaCyc, so a group may be only a fragment of its pathway.

reaction | equation | compartment | EC | gene rule | PMID
Acetyl-CoA synthase (propionate) | ATP + CoA + Propionate (n-C3:0) → AMP + Propanoyl-CoA + Diphosphate | cytosol | 6.2.1.17 | prpE | -
(S)-Methylmalonate semialdehyde:NAD+ oxidoreductase (CoA-propanoylating) | CoA + (S)-Methylmalonate semialdehyde + NAD+ → CO2 + NADH + Propanoyl-CoA | cytosol | 1.2.1.27 | mmsA-II | -
Acetoacetyl-CoA:acetate CoA-transferase | Acetoacetate + ATP + CoA → Acetoacetyl-CoA + AMP + Diphosphate | cytosol | 6.2.1.16 | aacs | -

Genes: prpE, mmsA-II, aacs

Subsystem: Propanoate metabolism